A KEGG organism pathway
Organism: Shewanella sp. JNE2 (Prokaryotes > Bacteria > other Gammaproteobacteria > Shewanella)
The steps and any description are KEGG's general ones. This genome's genes are matched to them by orthology.

[Reactions]
  L-Selenocysteine => L-Alanine + Hydrogen selenide. L-Selenocysteine + Reduced acceptor <=> Hydrogen selenide + L-Alanine + Acceptor (R03599, EC 4.4.1.16). Catalysed by cysteine desulfurase / selenocysteine lyase: MZ182_03850.
  Hydrogen selenide => Selenophosphoric acid. ATP + Hydrogen selenide + H2O <=> AMP + Selenophosphoric acid + Orthophosphate (R03595, EC 2.7.9.3). Catalysed by selenide, water dikinase: selD (MZ182_02090).
  Selenate => Adenylyl selenate. ATP + Selenate <=> Diphosphate + Adenylyl selenate (R04929, EC 2.7.7.4). Catalysed by sulfate adenylyltransferase subunit 1: cysN (MZ182_16245); sulfate adenylyltransferase subunit 2: cysD (MZ182_16250).
  L-Selenocysteine => L-Selenocystathionine. O-Phosphorylhomoserine + L-Selenocysteine <=> L-Selenocystathionine + Orthophosphate (R04944, EC 2.5.1.48). Catalysed by cystathionine gamma-synthase: metB (MZ182_02750).
  L-Selenocystathionine => Selenohomocysteine. L-Selenocystathionine + H2O <=> Selenohomocysteine + Ammonia + Pyruvate (R04941, EC 4.4.1.13). Catalysed by cysteine-S-conjugate beta-lyase: MZ182_08640.
  Selenohomocysteine => L-Selenomethionine. Selenohomocysteine + 5-Methyltetrahydropteroyltri-L-glutamate <=> L-Selenomethionine + Tetrahydropteroyltri-L-glutamate (R09365, EC 2.1.1.13, 2.1.1.14). Catalysed by 5-methyltetrahydrofolate--homocysteine methyltransferase: metH (MZ182_15845); 5-methyltetrahydropteroyltriglutamate--homocysteine methyltransferase: metE (MZ182_16930).
  L-Selenomethionine => Methaneselenol. L-Selenomethionine + H2O <=> Methaneselenol + Ammonia + 2-Oxobutanoate (R04770, EC 4.4.1.11). Catalysed by methionine-gamma-lyase: megL (MZ182_07310).
  L-Selenomethionine => Selenomethionyl-tRNA(Met). ATP + L-Selenomethionine + tRNA(Met) <=> AMP + Diphosphate + Selenomethionyl-tRNA(Met) (R04773, EC 6.1.1.10). Catalysed by methionyl-tRNA synthetase: metG (MZ182_11130).
  L-Selenocysteine => L-Selenocystathionine. O-Succinyl-L-homoserine + L-Selenocysteine <=> L-Selenocystathionine + Succinate (R04946, EC 2.5.1.48). Catalysed by cystathionine gamma-synthase: metB.
  Selenite => Hydrogen selenide. Hydrogen selenide + 3 NADP+ + 3 H2O <=> Selenite + 3 NADPH + 5 H+ (R03596, EC 1.8.1.9). Catalysed by thioredoxin reductase (NADPH): trxB (MZ182_10080).
  Methylselenic acid => Methaneselenol. 2 NADPH + 2 H+ + Methylselenic acid <=> 2 NADP+ + 2 H2O + Methaneselenol (R09372, EC 1.8.1.9). Catalysed by thioredoxin reductase (NADPH): trxB.

The pathway described above: Selenocompound metabolism - Shewanella sp. JNE2
KEGG pathway shej00450
Class: Metabolism > Metabolism of other amino acids
